One subsystem of Path2Models BMID000000142826, a genome-scale metabolic model of Enterococcus faecalis (strain 62): 13 reactions and 9 genes.
The model assigns no subsystems; reactions are grouped by the KEGG pathway of their KEGG reaction, so a group may be only a fragment of its pathway. Arrows are two-way because the pipeline did not curate directions.

reaction | equation | compartment | EC | gene rule | PMID
Phosphoenolpyruvate:D-erythrose-4-phosphate C-(1-carboxyvinyl)transferase (phosphate hydrolysing, 2-carboxy-2-oxoethyl-forming) | H2O + D-erythrose 4-phosphate(2-) + phosphoenolpyruvate <=> 7-phospho-2-dehydro-3-deoxy-D-arabino-heptonate + phosphate | intracellular | 2.5.1.54, 4.1.2.15 | EF62_1942 | -
2-Dehydro-3-deoxy-D-arabino-heptonate 7-phosphate phosphate-lyase (cyclyzing) | (-)-3-dehydroquinate + phosphate <=> 7-phospho-2-dehydro-3-deoxy-D-arabino-heptonate | intracellular | 4.2.3.4, 4.6.1.3 | EF62_1943 | -
5-O-(1-Carboxyvinyl)-3-phosphoshikimate phosphate-lyase (chorismate-forming) | chorismate(2-) + phosphate <=> 5-O-(1-carboxylatovinyl)-3-phosphonatoshikimate | intracellular | 4.2.3.5 | EF62_1944 | -
Phosphoenolpyruvate:3-phosphoshikimate 5-O-(1-carboxyvinyl)-transferase | 3-phosphoshikimate + phosphoenolpyruvate <=> 5-O-(1-carboxylatovinyl)-3-phosphonatoshikimate + phosphate | intracellular | 2.5.1.19 | EF62_1946 | -
L-arogenate hydro-lyase (decarboxylating; L-phenylalanine-forming) | H(+) + L-arogenate(1-) <=> CO(2) + H2O + L-phenylalanine | intracellular | 4.2.1.51, 4.2.1.91 | EF62_1948 | -
prephenate hydro-lyase (decarboxylating; phenylpyruvate-forming) | H(+) + prephenate <=> CO(2) + H2O + keto-phenylpyruvate | intracellular | 1.3.1.12, 4.2.1.51, 4.2.1.91 | EF62_1948 | -
Prephenate:NAD+ oxidoreductase(decarboxylating) | prephenate + NAD(+) <=> NADH(2-) + CO(2) + 3-(4-hydroxyphenyl)pyruvate | intracellular | 1.3.1.12, 1.3.1.43, 1.3.1.52 | EF62_1945 | -
Prephenate:NADP+ oxidoreductase(decarboxylating) | CO(2) + 3-(4-hydroxyphenyl)pyruvate + NADPH <=> NADP(+) + prephenate | intracellular | 1.3.1.13, 1.3.1.43 | EF62_1945 | -
Shikimate:NADP+ 3-oxidoreductase | H(+) + NADPH + 3-Dehydroshikimate <=> NADP(+) + shikimate | intracellular | 1.1.1.25, 1.1.1.282 | EF62_1941 | -
ATP:shikimate 3-phosphotransferase | H(+) + 3-phosphoshikimate + ADP <=> ATP + shikimate | intracellular | 2.7.1.71 | EF62_1947 | -
Shikimate:pyrroloquinoline-quinone 3-oxidoreductase | 3-Dehydroshikimate + pyrroloquinoline quinol(3-) <=> pyrroloquinoline quinone + shikimate | intracellular | 1.1.5.8, 1.1.99.25 | EF62_1941 | -
shikimate:NAD+ 3-oxidoreductase | H(+) + NADH(2-) + 3-Dehydroshikimate <=> shikimate + NAD(+) | intracellular | 1.1.1.-, 1.1.1.25, 1.1.1.282 | EF62_1941 | -
3-Dehydroquinate hydro-lyase | H2O + 3-Dehydroshikimate <=> (-)-3-dehydroquinate | intracellular | 4.2.1.10 | EF62_2106 | -

Genes: EF62_1942, EF62_1944, EF62_1948, EF62_1945, EF62_1946, EF62_1947, EF62_1941, EF62_2106, EF62_1943

Subsystem: Phenylalanine, tyrosine and tryptophan biosynthesis